One subsystem of AGORA2 Acinetobacter radioresistens SH164, a genome-scale metabolic model of Acinetobacter radioresistens SH164, version 2.01: 15 reactions and 25 genes.

1. ATP phosphoribosyltransferase, EC 2.4.2.17
   ATP + 5-Phospho-alpha-D-ribose 1-diphosphate => Diphosphate + 1-(5-Phosphoribosyl)-ATP  (cytosol)
   Genes: 575589.3.310_2.peg

2. phosphoribosyl-ATP pyrophosphatase, EC 3.6.1.31
   H2O + 1-(5-Phosphoribosyl)-ATP => H+ + Diphosphate + 1-(5-Phosphoribosyl)-AMP  (cytosol)
   Genes: 575589.3.1964_5_4.peg

3. phosphoribosyl-AMP cyclohydrolase, EC 3.5.4.19
   H2O + 1-(5-Phosphoribosyl)-AMP => 1-(5-Phosphoribosyl)-5-[(5-phosphoribosylamino)methylideneamino]imidazole-4-carboxamide  (cytosol)
   Genes: 575589.3.1964_5_4.peg

4. 1-(5-phosphoribosyl)-5-[(5-phosphoribosylamino)methylideneamino)imidazole-4-carboxamide isomerase, EC 5.3.1.16
   1-(5-Phosphoribosyl)-5-[(5-phosphoribosylamino)methylideneamino]imidazole-4-carboxamide <=> 5-[(5-phospho-1-deoxyribulos-1-ylamino)methylideneamino]-1-(5-phosphoribosyl)imidazole-4-carboxamide  (cytosol)
   Genes: 575589.3.2420_6.peg

5. Imidazole-glycerol-3-phosphate synthase, EC 2.4.2.-
   L-glutamine + 5-[(5-phospho-1-deoxyribulos-1-ylamino)methylideneamino]-1-(5-phosphoribosyl)imidazole-4-carboxamide => 5-Amino-1-(5-Phospho-D-ribosyl)imidazole-4-carboxamide + D-erythro-1-(Imidazol-4-yl)glycerol 3-phosphate + L-glutamate + H+  (cytosol)
   Genes: 575589.3.2417_7.peg

6. imidazoleglycerol-phosphate dehydratase, EC 4.2.1.19
   D-erythro-1-(Imidazol-4-yl)glycerol 3-phosphate => H2O + 3-(Imidazol-4-yl)-2-oxopropyl phosphate  (cytosol)
   Genes: 575589.3.2416_8.peg

7. Histidinol-phosphate aminotransferase (EC 2.6.1.9)
   2-Oxoglutarate + L-Histidinol phosphate <=> L-glutamate + 3-(Imidazol-4-yl)-2-oxopropyl phosphate  (cytosol)
   Genes: 575589.3.971_9.peg

8. formimidoylglutamase, EC 3.5.3.8
   N-Formimidoyl-L-glutamate + H2O + H+ => Formamide + L-glutamate  (cytosol)
   Genes: HMPREF0018_RS02255

9. histidinol dehydrogenase, EC 1.1.1.23
   H2O + L-Histidinol + 2 NAD+ => 3 H+ + L-histidine + 2 NADH  (cytosol)
   Genes: 575589.3.970_15.peg

10. Histidine Decarboxylase, EC 4.1.1.22, 4.1.1.28
   H+ + L-histidine => CO2 + Histamine  (cytosol)
   Genes: HMPREF0018_RS13285 or ppc

11. L-histidinol:NAD+ oxidoreductase
   L-Histidinol + NAD+ <=> H+ + L-Histidinal + NADH  (cytosol)
   Genes: (WP_005018566.1 or HMPREF0018_RS05050) or (WP_005018566.1 or HMPREF0018_RS05050)

12. L-histidinal:NAD+ oxidoreductase
   H2O + L-Histidinal + NAD+ => 2 H+ + L-histidine + NADH  (cytosol)
   Genes: (HMPREF0018_RS05050 or WP_005018566.1) or (WP_005018566.1 or HMPREF0018_RS05050)

13. Imidazole Acetaldeyde Dehydrogenase, EC 1.2.1.3
   H2O + imidazole-4-acetaldehyde + NAD+ => 2 H+ + imidazol-4-ylacetate + NADH  (cytosol)
   Genes: HMPREF0018_RS08500 or WP_001040544.1 or HMPREF0018_RS07015 or WP_005019918.1 or HMPREF0018_RS08010 or HMPREF0018_RS03180 or DOM24_RS08705 or HMPREF0018_RS08775 or WP_005015219.1

14. iad[c] amidohydrolase, EC 3.5.1.4
   H2O + Indole-3-acetamide => indole-3-acetate + Ammonium  (cytosol)
   Genes: HMPREF0018_RS00990 or HMPREF0018_RS07575

15. N-Formyl-L-aspartate amidohydrolase
   H2O + N-Formyl-L-aspartate <=> L-aspartate + Formate  (cytosol)
   Genes: HMPREF0018_RS13120 or WP_005017712.1

Genes: 575589.3.310_2.peg, HMPREF0018_RS02255, HMPREF0018_RS13285, ppc, 575589.3.970_15.peg, WP_005018566.1, HMPREF0018_RS05050, 575589.3.971_9.peg, 575589.3.2417_7.peg, 575589.3.2416_8.peg, HMPREF0018_RS08500, WP_001040544.1, HMPREF0018_RS07015, WP_005019918.1, HMPREF0018_RS08010, HMPREF0018_RS03180, DOM24_RS08705, HMPREF0018_RS08775, WP_005015219.1, HMPREF0018_RS00990, HMPREF0018_RS07575, HMPREF0018_RS13120, WP_005017712.1, 575589.3.1964_5_4.peg, 575589.3.2420_6.peg

Subsystem: Histidine metabolism